A KEGG organism pathway
Organism: Chlamydia trachomatis J/6276tet1 (Prokaryotes > Bacteria > Chlamydiota > Chlamydia)
Derived from the reference map by orthology, which does not show that the pathway is active here.

Reaction sequence 1
Step 1: beta-D-Glucose 6-phosphate => D-Glucono-1,5-lactone 6-phosphate. beta-D-Glucose 6-phosphate + NADP+ <=> D-Glucono-1,5-lactone 6-phosphate + NADPH + H+ (R02736, EC 1.1.1.363, 1.1.1.49). Catalysed by glucose-6-phosphate 1-dehydrogenase: CTJTET1_00970. Alternatively: beta-D-Glucose 6-phosphate + NAD+ <=> D-Glucono-1,5-lactone 6-phosphate + NADH + H+ (R10907, EC 1.1.1.363). Catalysed by glucose-6-phosphate 1-dehydrogenase: CTJTET1_00970.
Step 2: D-Glucono-1,5-lactone 6-phosphate => 6-Phospho-D-gluconate. D-Glucono-1,5-lactone 6-phosphate + H2O <=> 6-Phospho-D-gluconate (R02035, EC 3.1.1.31). Catalysed by 6-phosphogluconolactonase: CTJTET1_00975.
Step 3: 6-Phospho-D-gluconate => D-Ribulose 5-phosphate. 6-Phospho-D-gluconate + NADP+ <=> D-Ribulose 5-phosphate + CO2 + NADPH + H+ (R01528, EC 1.1.1.44). Catalysed by 6-phosphogluconate dehydrogenase: CTJTET1_00335. Alternatively: 6-Phospho-D-gluconate + NAD+ <=> D-Ribulose 5-phosphate + CO2 + NADH + H+ (R10221, EC 1.1.1.343). Catalysed by 6-phosphogluconate dehydrogenase: CTJTET1_00335.
Step 4: D-Ribulose 5-phosphate <=> D-Xylulose 5-phosphate (R01529, EC 5.1.3.1). Catalysed by ribulose-phosphate 3-epimerase: CTJTET1_00630.
Step 5: From the product of step 3: D-Ribulose 5-phosphate <=> D-Ribose 5-phosphate. D-Ribose 5-phosphate <=> D-Ribulose 5-phosphate (R01056, EC 5.3.1.6). Catalysed by ribose 5-phosphate isomerase A: CTJTET1_01110.
Step 6: D-Ribose 5-phosphate + D-Xylulose 5-phosphate <=> Sedoheptulose 7-phosphate + D-Glyceraldehyde 3-phosphate. Sedoheptulose 7-phosphate + D-Glyceraldehyde 3-phosphate <=> D-Ribose 5-phosphate + D-Xylulose 5-phosphate (R01641, EC 2.2.1.1). Catalysed by transketolase: CTJTET1_04170.
Step 7: Sedoheptulose 7-phosphate + D-Glyceraldehyde 3-phosphate <=> D-Erythrose 4-phosphate + D-Fructose 6-phosphate (R08575, EC 2.2.1.2). Catalysed by transaldolase: CTJTET1_01615.
Step 8: D-Erythrose 4-phosphate + D-Xylulose 5-phosphate <=> D-Fructose 6-phosphate + D-Glyceraldehyde 3-phosphate. D-Fructose 6-phosphate + D-Glyceraldehyde 3-phosphate <=> D-Erythrose 4-phosphate + D-Xylulose 5-phosphate (R01067, EC 2.2.1.1). Catalysed by transketolase: CTJTET1_04170.
Step 9: D-Fructose 6-phosphate <=> alpha-D-Glucose 6-phosphate. alpha-D-Glucose 6-phosphate <=> D-Fructose 6-phosphate (R13199, EC 5.3.1.9). Catalysed by glucose-6-phosphate isomerase: pgi (CTJTET1_01975).
Step 10: alpha-D-Glucose 6-phosphate <=> beta-D-Glucose 6-phosphate (R02739, EC 5.3.1.9). Catalysed by glucose-6-phosphate isomerase: pgi.

Further reactions
D-Fructose 6-phosphate => D-Fructose 1,6-bisphosphate. ATP + D-Fructose 6-phosphate <=> ADP + D-Fructose 1,6-bisphosphate (R00756, EC 2.7.1.11). Catalysed by 6-phosphofructokinase 1: CTJTET1_01070.
D-Fructose 1,6-bisphosphate <=> D-Glyceraldehyde 3-phosphate. D-Fructose 1,6-bisphosphate <=> Glycerone phosphate + D-Glyceraldehyde 3-phosphate (R01068, EC 4.1.2.13). Catalysed by fructose-bisphosphate aldolase, class I: CTJTET1_01120.
D-Fructose 6-phosphate <=> D-Fructose 1,6-bisphosphate. Diphosphate + D-Fructose 6-phosphate <=> Orthophosphate + D-Fructose 1,6-bisphosphate (R00764, EC 2.7.1.90). Catalysed by diphosphate-dependent phosphofructokinase: CTJTET1_01080.
alpha-D-Glucose 6-phosphate <=> beta-D-Fructose 6-phosphate (R02740, EC 5.3.1.9). Catalysed by glucose-6-phosphate isomerase: pgi.

The pathway described above: Pentose phosphate pathway - Chlamydia trachomatis J/6276tet1
KEGG pathway ctjt00030
Class: Metabolism > Carbohydrate metabolism

The pentose phosphate pathway is a process of glucose turnover that produces NADPH as reducing equivalents and pentoses as essential parts of nucleotides. There are two different phases in the pathway. One is irreversible oxidative phase in which glucose-6P is converted to ribulose-5P by oxidative decarboxylation, and NADPH is generated. The other is reversible non-oxidative phase in which phosphorylated sugars are interconverted to generate xylulose-5P, ribulose-5P, and ribose-5P. Phosphoribosyl pyrophosphate (PRPP) formed from ribose-5P is an activated compound used in the biosynthesis of histidine and purine/pyrimidine nucleotides. This pathway map also shows the Entner-Doudoroff pathway where 6-P-gluconate is dehydrated and then cleaved into pyruvate and glyceraldehyde-3P.

Modules complete in this genome
Pentose phosphate pathway (Pentose phosphate cycle) (M00004)
Pentose phosphate pathway, oxidative phase, glucose-6P => ribulose-5P (M00006)
Pentose phosphate pathway, non-oxidative phase, fructose-6P => ribose-5P (M00007)
